# Biosynthesis of secondary metabolites - Advenella mimigardefordensis (part 3 of 3)
KEGG pathway amim01110
Organism: Advenella mimigardefordensis (Prokaryotes > Bacteria > Betaproteobacteria > Advenella)
The steps and any description are KEGG's general ones. This genome's genes are matched to them by orthology.

[Further reactions]
* L-Proline <=> (S)-1-Pyrroline-5-carboxylate. L-Proline + Quinone <=> (S)-1-Pyrroline-5-carboxylate + Hydroquinone (R01253, EC 1.5.5.2). Catalysed by RHH-type transcriptional regulator, proline utilization regulon repressor / proline dehydrogenase / delta 1-pyrroline-5-carboxylate dehydrogenase: putA (MIM_c06570).
* ATP + Glycerol <=> ADP + sn-Glycerol 3-phosphate (R00847, EC 2.7.1.30). Catalysed by glycerol kinase: glpK1 (MIM_c01080), glpK2 (MIM_c04710).
* Links D-Glyceraldehyde and D-Glycerate. D-Glyceraldehyde + NAD+ + H2O <=> D-Glycerate + NADH + H+ (R01752, EC 1.2.1.3). Catalysed by aldehyde dehydrogenase (NAD+): MIM_c09940, MIM_c13970, MIM_c17630, MIM_c20500, MIM_c24840, MIM_c35570, MIM_c39740.
* Phosphatidate <=> CDP-diacylglycerol. CDP-diacylglycerol + H2O <=> CMP + Phosphatidate (R01797, EC 3.6.1.26). Catalysed by CDP-diacylglycerol pyrophosphatase: cdh (MIM_c23080).
* CDP-diacylglycerol <=> Phosphatidylserine. CDP-diacylglycerol + L-Serine <=> CMP + Phosphatidylserine (R01800, EC 2.7.8.8). Catalysed by CDP-diacylglycerol---serine O-phosphatidyltransferase: pssA (MIM_c12160).
* Phosphatidylserine <=> Phosphatidylethanolamine. Phosphatidylserine <=> Phosphatidylethanolamine + CO2 (R02055, EC 4.1.1.65). Catalysed by phosphatidylserine decarboxylase: psd (MIM_c12150).
* Phosphatidate <=> CDP-diacylglycerol. CTP + Phosphatidate <=> Diphosphate + CDP-diacylglycerol (R01799, EC 2.7.7.41). Catalysed by phosphatidate cytidylyltransferase: cdsA (MIM_c19380).
* Phosphatidate <=> 1-Acyl-sn-glycerol 3-phosphate. Phosphatidate + CoA <=> 1-Acyl-sn-glycerol 3-phosphate + Acyl-CoA (R02241, EC 2.3.1.51). Catalysed by 1-acyl-sn-glycerol-3-phosphate acyltransferase: MIM_c26630, MIM_c29530.
* 1,2-Diacyl-sn-glycerol <=> Phosphatidate. ATP + 1,2-Diacyl-sn-glycerol <=> ADP + Phosphatidate (R02240, EC 2.7.1.107). Catalysed by diacylglycerol kinase (ATP): MIM_c32060.
* Phosphatidylethanolamine <=> Phosphatidyl-N-methylethanolamine. S-Adenosyl-L-methionine + Phosphatidylethanolamine <=> S-Adenosyl-L-homocysteine + Phosphatidyl-N-methylethanolamine (R02056, EC 2.1.1.17). Catalysed by phosphatidylethanolamine/phosphatidyl-N-methylethanolamine N-methyltransferase: MIM_c33100.
* Phosphatidyl-N-methylethanolamine <=> Phosphatidyl-N-dimethylethanolamine. S-Adenosyl-L-methionine + Phosphatidyl-N-methylethanolamine <=> S-Adenosyl-L-homocysteine + Phosphatidyl-N-dimethylethanolamine (R03424, EC 2.1.1.71). Catalysed by phosphatidylethanolamine/phosphatidyl-N-methylethanolamine N-methyltransferase: MIM_c33100.
* Phosphatidyl-N-dimethylethanolamine <=> Phosphatidylcholine. S-Adenosyl-L-methionine + Phosphatidyl-N-dimethylethanolamine <=> S-Adenosyl-L-homocysteine + Phosphatidylcholine (R01320, EC 2.1.1.71). Catalysed by phosphatidylethanolamine/phosphatidyl-N-methylethanolamine N-methyltransferase: MIM_c33100.
* ADP <=> ATP. ATP + NDP <=> ADP + Nucleoside triphosphate (R00331, EC 2.7.4.6). Catalysed by nucleoside-diphosphate kinase: ndk (MIM_c17850).
* L-Glutamate 5-semialdehyde <=> L-Glutamyl 5-phosphate. L-Glutamate 5-semialdehyde + Orthophosphate + NADP+ <=> L-Glutamyl 5-phosphate + NADPH + H+ (R03313, EC 1.2.1.41). Catalysed by glutamate-5-semialdehyde dehydrogenase: proA (MIM_c14670).
* N-Acetyl-L-glutamate 5-semialdehyde <=> N-Acetyl-L-glutamate 5-phosphate. N-Acetyl-L-glutamate 5-semialdehyde + Orthophosphate + NADP+ <=> N-Acetyl-L-glutamate 5-phosphate + NADPH + H+ (R03443, EC 1.2.1.38). Catalysed by N-acetyl-gamma-glutamyl-phosphate reductase: argC (MIM_c29280).
* L-Ornithine <=> L-Proline. L-Ornithine <=> L-Proline + Ammonia (R00671, EC 4.3.1.12). Catalysed by ornithine cyclodeaminase: arcB (MIM_c40550).
* sn-Glycerol 3-phosphate <=> Glycerone phosphate. sn-Glycerol 3-phosphate + NAD+ <=> Glycerone phosphate + NADH + H+ (R00842, EC 1.1.1.94). Catalysed by glycerol-3-phosphate dehydrogenase (NAD(P)+): gpsA (MIM_c07350).
* sn-Glycerol 3-phosphate <=> Glycerone phosphate. sn-Glycerol 3-phosphate + NADP+ <=> Glycerone phosphate + NADPH + H+ (R00844, EC 1.1.1.94). Catalysed by glycerol-3-phosphate dehydrogenase (NAD(P)+): gpsA.
* sn-Glycerol 3-phosphate <=> Glycerone phosphate. sn-Glycerol 3-phosphate + FAD <=> Glycerone phosphate + FADH2 (R00848, EC 1.1.5.3). Catalysed by glycerol-3-phosphate dehydrogenase: MIM_c01190.
* sn-Glycerol 3-phosphate <=> 1-Acyl-sn-glycerol 3-phosphate. Acyl phosphate + sn-Glycerol 3-phosphate <=> 1-Acyl-sn-glycerol 3-phosphate + Orthophosphate (R12241, EC 2.3.1.275). Catalysed by acyl phosphate:glycerol-3-phosphate acyltransferase: MIM_c21440.
* D-Ribulose 5-phosphate <=> D-Xylulose 5-phosphate (R01529, EC 5.1.3.1). Catalysed by ribulose-phosphate 3-epimerase: MIM_c05390.
* 2-Polyprenyl-6-methoxyphenol <=> 2-Polyprenyl-6-methoxy-1,4-benzoquinone. 2-Polyprenyl-6-methoxyphenol + Oxygen <=> 2-Polyprenyl-6-methoxy-1,4-benzoquinone + H2O (R08773, EC 1.14.13.-). Catalysed by 2-octaprenyl-6-methoxyphenol hydroxylase: MIM_c10240.
* 2-Polyprenyl-6-methoxy-1,4-benzoquinone <=> 2-Polyprenyl-3-methyl-6-methoxy-1,4-benzoquinone. 2-Polyprenyl-6-methoxy-1,4-benzoquinone + S-Adenosyl-L-methionine <=> 2-Polyprenyl-3-methyl-6-methoxy-1,4-benzoquinone + S-Adenosyl-L-homocysteine (R08774). Catalysed by demethylmenaquinone methyltransferase / 2-methoxy-6-polyprenyl-1,4-benzoquinol methylase: ubiE.
* 2-Polyprenyl-3-methyl-6-methoxy-1,4-benzoquinone <=> 2-Polyprenyl-3-methyl-5-hydroxy-6-methoxy-1,4-benzoquinone. 2-Polyprenyl-3-methyl-6-methoxy-1,4-benzoquinone + Reduced acceptor + Oxygen <=> 2-Polyprenyl-3-methyl-5-hydroxy-6-methoxy-1,4-benzoquinone + Acceptor + H2O (R08775, EC 1.14.13.-). Catalysed by 3-demethoxyubiquinol 3-hydroxylase: coq7.
* D-Fructose 1,6-bisphosphate <=> Glycerone phosphate + D-Glyceraldehyde 3-phosphate (R01068, EC 4.1.2.13). Catalysed by fructose-bisphosphate aldolase, class II: cbbA (MIM_c14320), fbA (MIM_c27730).
* D-Glyceraldehyde 3-phosphate <=> Glycerone phosphate (R01015, EC 5.3.1.1). Catalysed by triosephosphate isomerase (TIM): tpiA (MIM_c24660).
* D-Glyceraldehyde 3-phosphate <=> 3-Phospho-D-glyceroyl phosphate. D-Glyceraldehyde 3-phosphate + Orthophosphate + NAD+ <=> 3-Phospho-D-glyceroyl phosphate + NADH + H+ (R01061, EC 1.2.1.12). Catalysed by glyceraldehyde 3-phosphate dehydrogenase (phosphorylating): MIM_c27790.
* D-Glyceraldehyde 3-phosphate + D-Fructose 6-phosphate <=> D-Erythrose 4-phosphate + D-Xylulose 5-phosphate. D-Fructose 6-phosphate + D-Glyceraldehyde 3-phosphate <=> D-Erythrose 4-phosphate + D-Xylulose 5-phosphate (R01067, EC 2.2.1.1). Catalysed by transketolase: cbbT (MIM_c14330), tktA (MIM_c27800).
* D-Glyceraldehyde 3-phosphate + Sedoheptulose 7-phosphate <=> D-Xylulose 5-phosphate + D-Ribose 5-phosphate. Sedoheptulose 7-phosphate + D-Glyceraldehyde 3-phosphate <=> D-Ribose 5-phosphate + D-Xylulose 5-phosphate (R01641, EC 2.2.1.1). Catalysed by transketolase: cbbT, tktA.
* D-Ribose 5-phosphate <=> 5-Phospho-alpha-D-ribose 1-diphosphate. ATP + D-Ribose 5-phosphate <=> AMP + 5-Phospho-alpha-D-ribose 1-diphosphate (R01049, EC 2.7.6.1). Catalysed by ribose-phosphate pyrophosphokinase: prs (MIM_c32430).
* D-Ribose 5-phosphate <=> D-Ribulose 5-phosphate (R01056, EC 5.3.1.6). Catalysed by ribose 5-phosphate isomerase A: rpiA (MIM_c15130).
* D-Glyceraldehyde 3-phosphate + Sedoheptulose 7-phosphate <=> D-Erythrose 4-phosphate + D-Fructose 6-phosphate. Sedoheptulose 7-phosphate + D-Glyceraldehyde 3-phosphate <=> D-Erythrose 4-phosphate + D-Fructose 6-phosphate (R08575, EC 2.2.1.2). Catalysed by transaldolase: tal (MIM_c26110).
* D-Fructose 6-phosphate <=> D-Fructose 1,6-bisphosphate. D-Fructose 1,6-bisphosphate + H2O <=> D-Fructose 6-phosphate + Orthophosphate (R00762, EC 3.1.3.11). Catalysed by fructose-1,6-bisphosphatase I / sedoheptulose-1,7-bisphosphatase: fbp1 (MIM_c14350); fructose-1,6-bisphosphatase I: fbp2 (MIM_c23250).
* L-2-Aminoadipate <=> 2-Oxoadipate. L-2-Aminoadipate + 2-Oxoglutarate <=> 2-Oxoadipate + L-Glutamate (R01939, EC 2.6.1.39). Catalysed by 2-aminoadipate transaminase: MIM_c13130.
* 2-Oxoadipate <=> Glutaryl-CoA. 2-Oxoadipate + CoA + NAD+ <=> Glutaryl-CoA + CO2 + NADH + H+ (R01933, EC 1.2.1.-). Catalysed by dihydrolipoyl dehydrogenase: MIM_c03800, odhL, lpdA; 2-oxoglutarate dehydrogenase E2 component (dihydrolipoamide succinyltransferase): sucB.
* Glutaryl-CoA <=> Crotonoyl-CoA. Glutaryl-CoA + Electron-transferring flavoprotein <=> Crotonoyl-CoA + Reduced electron-transferring flavoprotein + CO2 (R02488, EC 1.3.8.6). Catalysed by glutaryl-CoA dehydrogenase: MIM_c26990.
* Indole <=> L-Tryptophan. L-Serine + Indole <=> L-Tryptophan + H2O (R00674, EC 4.2.1.20). Catalysed by tryptophan synthase alpha chain: trpA1, trpA2; tryptophan synthase beta chain: trpB1, trpB2.
* Shikimate <=> 3-Dehydroshikimate. Shikimate + PQQ <=> 3-Dehydroshikimate + PQQH2 (R02415, EC 1.1.5.8). Catalysed by quinate dehydrogenase (quinone): MIM_c02450, quiA (MIM_c38430).
* L-Arginine <=> Urea + L-Ornithine. L-Arginine + H2O <=> L-Ornithine + Urea (R00551, EC 3.5.3.1). Catalysed by arginase: MIM_c40270.
* L-Arginine <=> Agmatine. L-Arginine <=> Agmatine + CO2 (R00566, EC 4.1.1.19). Catalysed by arginine decarboxylase: MIM_c32960.
* Prephenate <=> 3-(4-Hydroxyphenyl)pyruvate. Prephenate + NAD+ <=> 3-(4-Hydroxyphenyl)pyruvate + CO2 + NADH + H+ (R01728, EC 1.3.1.12). Catalysed by prephenate dehydrogenase: tyrA (MIM_c22820).
* Isocitrate <=> Oxalosuccinate. Isocitrate + NADP+ <=> Oxalosuccinate + NADPH + H+ (R01899, EC 1.1.1.42). Catalysed by isocitrate dehydrogenase: icd (MIM_c11690).
* Oxalosuccinate <=> 2-Oxoglutarate. Oxalosuccinate <=> 2-Oxoglutarate + CO2 (R00268, EC 1.1.1.42). Catalysed by isocitrate dehydrogenase: icd.
* (S)-Malate <=> Fumarate. (S)-Malate <=> Fumarate + H2O (R01082, EC 4.2.1.2). Catalysed by fumarate hydratase, class I: MIM_c26580; fumarate hydratase, class II: fumC (MIM_c40210).
* D-Glucose 1-phosphate <=> alpha-D-Glucose 6-phosphate (R00959, EC 5.4.2.2). Catalysed by phosphomannomutase / phosphoglucomutase: pgm.
* alpha-D-Glucose 6-phosphate <=> beta-D-Glucose 6-phosphate (R02739, EC 5.3.1.9). Catalysed by glucose-6-phosphate isomerase: pgi (MIM_c06820).
* alpha-D-Glucose 6-phosphate <=> beta-D-Fructose 6-phosphate (R02740, EC 5.3.1.9). Catalysed by glucose-6-phosphate isomerase: pgi.
* alpha-D-Glucose 6-phosphate <=> D-Fructose 6-phosphate (R13199, EC 5.3.1.9). Catalysed by glucose-6-phosphate isomerase: pgi.
* D-Glucose 1-phosphate <=> D-Glucose 6-phosphate (R08639, EC 5.4.2.2). Catalysed by phosphomannomutase / phosphoglucomutase: pgm.
* D-Glucono-1,5-lactone <=> D-Gluconic acid. D-Glucono-1,5-lactone + H2O <=> D-Gluconic acid (R01519, EC 3.1.1.17). Catalysed by gluconolactonase: MIM_c00330, MIM_c02510, MIM_c06000, gnl1 (MIM_c12250), gnl2 (MIM_c19970), MIM_c20340, gnl3 (MIM_c34540).
* D-Glucose <=> D-Glucono-1,5-lactone. D-Glucose + Ubiquinone <=> D-Glucono-1,5-lactone + Ubiquinol (R06620, EC 1.1.5.2). Catalysed by quinoprotein glucose dehydrogenase: gcd (MIM_c04060), MIM_c39230.
* D-Glucose 6-phosphate <=> D-Fructose 6-phosphate (R00771, EC 5.3.1.9). Catalysed by glucose-6-phosphate isomerase: pgi.
* 1D-myo-Inositol 3-phosphate <=> myo-Inositol. 1D-myo-Inositol 3-phosphate + H2O <=> myo-Inositol + Orthophosphate (R01187, EC 3.1.3.25). Catalysed by myo-inositol-1(or 4)-monophosphatase: suhB1 (MIM_c09870), suhB2 (MIM_c12420).
* L-Homoserine <=> O-Succinyl-L-homoserine. Succinyl-CoA + L-Homoserine <=> CoA + O-Succinyl-L-homoserine (R01777, EC 2.3.1.46). Catalysed by homoserine O-acetyltransferase/O-succinyltransferase: metX (MIM_c08840).
* Succinate <=> Succinyl-CoA. ATP + Succinate + CoA <=> ADP + Orthophosphate + Succinyl-CoA (R00405, EC 6.2.1.5). Catalysed by succinyl-CoA synthetase alpha subunit: sucD (MIM_c18290); succinyl-CoA synthetase beta subunit: sucC (MIM_c18280).
* Succinate <=> Fumarate. Quinone + Succinate <=> Hydroquinone + Fumarate (R02164, EC 1.3.5.1). Catalysed by succinate dehydrogenase flavoprotein subunit: sdhA (MIM_c13250); succinate dehydrogenase iron-sulfur subunit: sdhB (MIM_c13260); succinate dehydrogenase cytochrome b subunit: MIM_c13230; succinate dehydrogenase membrane anchor subunit: MIM_c13240.
* L-Threonine <=> 2-Oxobutanoate. L-Threonine <=> 2-Oxobutanoate + Ammonia (R00996, EC 4.3.1.19). Catalysed by threonine dehydratase: ilvA; L-serine/L-threonine ammonia-lyase: MIM_c12890.
* Penicillin <=> 6-Aminopenicillanate. Penicillin + H2O <=> Carboxylate + 6-Aminopenicillanate (R02170, EC 3.5.1.11). Catalysed by penicillin G amidase: MIM_c02740.
* Fe-coproporphyrin III <=> Coproporphyrin III. Fe-coproporphyrin III + 2 H+ <=> Coproporphyrin III + Fe2+ (R11329, EC 4.99.1.9). Catalysed by protoporphyrin/coproporphyrin ferrochelatase: hemH.
* Aminofructose 6-phosphate <=> Iminoerythrose 4-phosphate. Aminofructose 6-phosphate + D-Ribose 5-phosphate <=> Iminoerythrose 4-phosphate + Sedoheptulose 7-phosphate (R06590, EC 2.2.1.1). Catalysed by transketolase: cbbT, tktA.
* AMP <=> ADP. ATP + AMP <=> 2 ADP (R00127, EC 2.7.4.3). Catalysed by adenylate kinase: adk (MIM_c15800).
* IMP <=> 1-(5'-Phosphoribosyl)-5-formamido-4-imidazolecarboxamide. IMP + H2O <=> 1-(5'-Phosphoribosyl)-5-formamido-4-imidazolecarboxamide (R01127, EC 3.5.4.10). Catalysed by phosphoribosylaminoimidazolecarboxamide formyltransferase / IMP cyclohydrolase: purH (MIM_c10210).
* IMP <=> Xanthosine 5'-phosphate. IMP + NAD+ + H2O <=> Xanthosine 5'-phosphate + NADH + H+ (R01130, EC 1.1.1.205). Catalysed by IMP dehydrogenase: guaB (MIM_c21640).
* Xanthosine 5'-phosphate <=> Xanthosine. Xanthosine 5'-phosphate + H2O <=> Xanthosine + Orthophosphate (R02719, EC 3.1.3.5). Catalysed by 5'-nucleotidase: MIM_c35870; 5'/3'-nucleotidase: surE (MIM_c21430).
* L-Asparagine <=> L-Aspartate. L-Asparagine + H2O <=> L-Aspartate + Ammonia (R00485, EC 3.5.1.1). Catalysed by L-asparaginase: ansA1 (MIM_c06360), MIM_c08120, MIM_c25380, ansA2 (MIM_c28910), ansB (MIM_c31570), MIM_c31850; L-asparaginase / beta-aspartyl-peptidase: iaaA (MIM_c05880).
* Sulfate <=> Adenylyl sulfate. ATP + Sulfate <=> Diphosphate + Adenylyl sulfate (R00529, EC 2.7.7.4). Catalysed by sulfate adenylyltransferase subunit 1: cysN (MIM_c15490); sulfate adenylyltransferase subunit 2: cysD (MIM_c15480).
* L-Asparagine <=> L-Aspartate. ATP + L-Aspartate + L-Glutamine + H2O <=> AMP + Diphosphate + L-Asparagine + L-Glutamate (R00578, EC 6.3.5.4). Catalysed by asparagine synthase (glutamine-hydrolysing): MIM_c32540.
* N-Acetylornithine <=> L-Ornithine. N-Acetylornithine + H2O <=> Acetate + L-Ornithine (R00669, EC 3.5.1.16). Catalysed by acetylornithine deacetylase: argE (MIM_c02350).
* (S)-Lactate <=> Pyruvate. (S)-Lactate + NAD+ <=> Pyruvate + NADH + H+ (R00703, EC 1.1.1.27). Catalysed by L-lactate dehydrogenase: ldh (MIM_c28780).
* Ethanol <=> Acetaldehyde. Ethanol + NADP+ <=> Acetaldehyde + NADPH + H+ (R00746, EC 1.1.1.2). Catalysed by alcohol dehydrogenase (NADP+): MIM_c31180.
* Ethanol <=> Acetaldehyde. Ethanol + NAD+ <=> Acetaldehyde + NADH + H+ (R00754, EC 1.1.1.1). Catalysed by S-(hydroxymethyl)glutathione dehydrogenase / alcohol dehydrogenase: MIM_c14310, frmA (MIM_c29020); alcohol dehydrogenase, propanol-preferring: MIM_c16610.
* 5-Phosphoribosylamine <=> 5-Phospho-alpha-D-ribose 1-diphosphate. 5-Phosphoribosylamine + Diphosphate + L-Glutamate <=> L-Glutamine + 5-Phospho-alpha-D-ribose 1-diphosphate + H2O (R01072, EC 2.4.2.14). Catalysed by amidophosphoribosyltransferase: purF (MIM_c19260).
* Butanoyl-CoA <=> Crotonoyl-CoA. Butanoyl-CoA + FAD <=> FADH2 + Crotonoyl-CoA (R01175, EC 1.3.8.7). Catalysed by acyl-CoA dehydrogenase: MIM_c02720, MIM_c20180, MIM_c32160, MIM_c40160.
* alpha-D-Glucose <=> beta-D-Glucose (R01602, EC 5.1.3.3). Catalysed by aldose 1-epimerase: MIM_c39370.
* Apo-[acyl-carrier protein] <=> Acyl-carrier protein. CoA + Apo-[acyl-carrier protein] <=> Adenosine 3',5'-bisphosphate + Acyl-carrier protein (R01625, EC 2.7.8.7). Catalysed by holo-[acyl-carrier protein] synthase: acpS (MIM_c16430).
* (S)-3-Hydroxybutanoyl-CoA <=> Acetoacetyl-CoA. (S)-3-Hydroxybutanoyl-CoA + NAD+ <=> Acetoacetyl-CoA + NADH + H+ (R01975, EC 1.1.1.35). Catalysed by 3-hydroxyacyl-CoA dehydrogenase / enoyl-CoA hydratase / 3-hydroxybutyryl-CoA epimerase: fadJ (MIM_c23670).
* N-Acetylornithine <=> N-Acetyl-L-glutamate 5-semialdehyde. N-Acetylornithine + 2-Oxoglutarate <=> N-Acetyl-L-glutamate 5-semialdehyde + L-Glutamate (R02283, EC 2.6.1.11). Catalysed by acetylornithine/N-succinyldiaminopimelate aminotransferase: argD (MIM_c03250).
* (R,R)-Butane-2,3-diol <=> (R)-Acetoin. (R,R)-Butane-2,3-diol + NAD+ <=> (R)-Acetoin + NADH + H+ (R02946, EC 1.1.1.4). Catalysed by meso-butanediol dehydrogenase / (S,S)-butanediol dehydrogenase / diacetyl reductase: MIM_c38320.
* (S)-3-Hydroxybutanoyl-CoA <=> Crotonoyl-CoA. (S)-3-Hydroxybutanoyl-CoA <=> Crotonoyl-CoA + H2O (R03026, EC 4.2.1.150, 4.2.1.17). Catalysed by short-chain-enoyl-CoA hydratase: MIM_c08580, MIM_c20690; 3-hydroxyacyl-CoA dehydrogenase / enoyl-CoA hydratase / 3-hydroxybutyryl-CoA epimerase: fadJ.
* (S)-2-Methylbutanoyl-CoA <=> 2-Methylbut-2-enoyl-CoA. (S)-2-Methylbutanoyl-CoA + Acceptor <=> 2-Methylbut-2-enoyl-CoA + Reduced acceptor (R03172, EC 1.3.8.7). Catalysed by acyl-CoA dehydrogenase: MIM_c02720, MIM_c20180, MIM_c32160, MIM_c40160.
* (S,S)-Butane-2,3-diol <=> (S)-Acetoin. (S,S)-Butane-2,3-diol + NAD+ <=> (S)-Acetoin + NADH + H+ (R03707, EC 1.1.1.76). Catalysed by meso-butanediol dehydrogenase / (S,S)-butanediol dehydrogenase / diacetyl reductase: MIM_c38320.
* 5-Phosphoribosylamine <=> 5'-Phosphoribosylglycinamide. ATP + 5-Phosphoribosylamine + Glycine <=> ADP + Orthophosphate + 5'-Phosphoribosylglycinamide (R04144, EC 6.3.4.13). Catalysed by phosphoribosylamine---glycine ligase: purD (MIM_c23320).
* 5'-Phosphoribosylglycinamide <=> 5'-Phosphoribosyl-N-formylglycinamide. 10-Formyltetrahydrofolate + 5'-Phosphoribosylglycinamide <=> Tetrahydrofolate + 5'-Phosphoribosyl-N-formylglycinamide (R04325, EC 2.1.2.2). Catalysed by phosphoribosylglycinamide formyltransferase 1: purN (MIM_c16010).
* 5'-Phosphoribosyl-N-formylglycinamide <=> 2-(Formamido)-N1-(5'-phosphoribosyl)acetamidine. ATP + 5'-Phosphoribosyl-N-formylglycinamide + L-Glutamine + H2O <=> ADP + Orthophosphate + 2-(Formamido)-N1-(5'-phosphoribosyl)acetamidine + L-Glutamate (R04463, EC 6.3.5.3). Catalysed by phosphoribosylformylglycinamidine synthase: purL (MIM_c21650).
* 2-(Formamido)-N1-(5'-phosphoribosyl)acetamidine <=> Aminoimidazole ribotide. ATP + 2-(Formamido)-N1-(5'-phosphoribosyl)acetamidine <=> ADP + Orthophosphate + Aminoimidazole ribotide (R04208, EC 6.3.3.1). Catalysed by phosphoribosylformylglycinamidine cyclo-ligase: purM (MIM_c26320).
* Aminoimidazole ribotide <=> 5-Carboxyamino-1-(5-phospho-D-ribosyl)imidazole. ATP + Aminoimidazole ribotide + HCO3- <=> ADP + Orthophosphate + 5-Carboxyamino-1-(5-phospho-D-ribosyl)imidazole (R07404, EC 6.3.4.18). Catalysed by 5-(carboxyamino)imidazole ribonucleotide synthase: purK (MIM_c27690).
* 5-Carboxyamino-1-(5-phospho-D-ribosyl)imidazole <=> 1-(5-Phospho-D-ribosyl)-5-amino-4-imidazolecarboxylate (R07405, EC 5.4.99.18). Catalysed by 5-(carboxyamino)imidazole ribonucleotide mutase: purE (MIM_c27700).
* 1-(5-Phospho-D-ribosyl)-5-amino-4-imidazolecarboxylate <=> 1-(5'-Phosphoribosyl)-5-amino-4-(N-succinocarboxamide)-imidazole. ATP + 1-(5-Phospho-D-ribosyl)-5-amino-4-imidazolecarboxylate + L-Aspartate <=> ADP + Orthophosphate + 1-(5'-Phosphoribosyl)-5-amino-4-(N-succinocarboxamide)-imidazole (R04591, EC 6.3.2.6). Catalysed by phosphoribosylaminoimidazole-succinocarboxamide synthase: purC (MIM_c27710).
* 1-(5'-Phosphoribosyl)-5-amino-4-(N-succinocarboxamide)-imidazole <=> 1-(5'-Phosphoribosyl)-5-amino-4-imidazolecarboxamide. 1-(5'-Phosphoribosyl)-5-amino-4-(N-succinocarboxamide)-imidazole <=> Fumarate + 1-(5'-Phosphoribosyl)-5-amino-4-imidazolecarboxamide (R04559, EC 4.3.2.2). Catalysed by adenylosuccinate lyase: purB (MIM_c23160).
* 1-(5'-Phosphoribosyl)-5-amino-4-imidazolecarboxamide <=> 1-(5'-Phosphoribosyl)-5-formamido-4-imidazolecarboxamide. 10-Formyltetrahydrofolate + 1-(5'-Phosphoribosyl)-5-amino-4-imidazolecarboxamide <=> Tetrahydrofolate + 1-(5'-Phosphoribosyl)-5-formamido-4-imidazolecarboxamide (R04560, EC 2.1.2.3). Catalysed by phosphoribosylaminoimidazolecarboxamide formyltransferase / IMP cyclohydrolase: purH.
* 5'-Phosphoribosylglycinamide <=> 5'-Phosphoribosyl-N-formylglycinamide. Formate + ATP + 5'-Phosphoribosylglycinamide <=> ADP + Orthophosphate + 5'-Phosphoribosyl-N-formylglycinamide (R06974, EC 6.3.1.21). Catalysed by phosphoribosylglycinamide formyltransferase 2: purT (MIM_c05600).
* (2S,3S)-3-Hydroxy-2-methylbutanoyl-CoA <=> 2-Methylacetoacetyl-CoA. (2S,3S)-3-Hydroxy-2-methylbutanoyl-CoA + NAD+ <=> 2-Methylacetoacetyl-CoA + NADH + H+ (R04203, EC 1.1.1.35). Catalysed by 3-hydroxyacyl-CoA dehydrogenase / enoyl-CoA hydratase / 3-hydroxybutyryl-CoA epimerase: fadJ.
* (2S,3S)-3-Hydroxy-2-methylbutanoyl-CoA <=> 2-Methylbut-2-enoyl-CoA. (2S,3S)-3-Hydroxy-2-methylbutanoyl-CoA <=> 2-Methylbut-2-enoyl-CoA + H2O (R04204, EC 4.2.1.17). Catalysed by 3-hydroxyacyl-CoA dehydrogenase / enoyl-CoA hydratase / 3-hydroxybutyryl-CoA epimerase: fadJ.
* 2-Octaprenyl-6-methoxy-1,4-benzoquinone <=> 2-Octaprenyl-3-methyl-6-methoxy-1,4-benzoquinone. 2-Octaprenyl-6-methoxy-1,4-benzoquinone + S-Adenosyl-L-methionine <=> 2-Octaprenyl-3-methyl-6-methoxy-1,4-benzoquinone + S-Adenosyl-L-homocysteine (R04990). Catalysed by demethylmenaquinone methyltransferase / 2-methoxy-6-polyprenyl-1,4-benzoquinol methylase: ubiE.
* Ethanol <=> Acetaldehyde. Ethanol + 2 Ferricytochrome c <=> 2 Ferrocytochrome c + Acetaldehyde + 2 H+ (R05198, EC 1.1.2.8). Catalysed by alcohol dehydrogenase (cytochrome c): MIM_c11110.
* 2-Octaprenyl-3-methyl-5-hydroxy-6-methoxy-1,4-benzoquinone <=> Ubiquinone-8. 2-Octaprenyl-3-methyl-5-hydroxy-6-methoxy-1,4-benzoquinone + S-Adenosyl-L-methionine <=> Ubiquinone-8 + S-Adenosyl-L-homocysteine (R05614, EC 2.1.1.64). Catalysed by 2-polyprenyl-6-hydroxyphenyl methylase / 3-demethylubiquinone-9 3-methyltransferase: ubiG.
* Ethanol <=> Acetaldehyde. Ethanol + Ubiquinone <=> Acetaldehyde + Ubiquinol (R09479, EC 1.1.5.5). Catalysed by alcohol dehydrogenase (quinone), cytochrome c subunit: adhB (MIM_c15380).
* meso-2,3-Butanediol <=> (R)-Acetoin. meso-2,3-Butanediol + NAD+ <=> (R)-Acetoin + NADH + H+ (R10505, EC 1.1.1.-). Catalysed by meso-butanediol dehydrogenase / (S,S)-butanediol dehydrogenase / diacetyl reductase: MIM_c38320.
* UDP-glucose <=> D-Glucose 1-phosphate. UTP + D-Glucose 1-phosphate <=> Diphosphate + UDP-glucose (R00289, EC 2.7.7.9). Catalysed by UTP--glucose-1-phosphate uridylyltransferase: MIM_c38800.
* Prephytoene diphosphate <=> all-trans-Phytoene + Diphosphate (R07270, EC 2.5.1.32). Catalysed by 15-cis-phytoene synthase: crtB.
* Enzyme N6-(dihydrolipoyl)lysine + NAD+ <=> Enzyme N6-(lipoyl)lysine + NADH + H+ (R07618, EC 1.8.1.4). Catalysed by dihydrolipoyl dehydrogenase: MIM_c03800, odhL, lpdA.

[Other genes on the map]
* plsX (MIM_c23940): phosphate acyltransferase [K03621; EC 2.3.1.274]

[Modules complete in this genome]
* Cysteine biosynthesis, serine => cysteine (M00021)
* Shikimate pathway, phosphoenolpyruvate + erythrose-4P => chorismate (M00022)
* Tryptophan biosynthesis, chorismate => tryptophan (M00023)
* Phenylalanine biosynthesis, chorismate => phenylpyruvate => phenylalanine (M00024)
* Histidine biosynthesis, PRPP => histidine (M00026)
* Glyoxylate cycle (M00012)
* Ubiquinone biosynthesis, prokaryotes, chorismate (+ polyprenyl-PP) => ubiquinol (M00117)
* Threonine biosynthesis, aspartate => homoserine => threonine (M00018)
* Heme biosynthesis, plants and bacteria, glutamate => heme (M00121)
* Leucine biosynthesis, 2-oxoisovalerate => 2-oxoisocaproate (M00432)
* Siroheme biosynthesis, glutamyl-tRNA => siroheme (M00846)
